# Ribosome biogenesis in eukaryotes - Mannheimia varigena USDA-ARS-USMARC-1388
KEGG pathway mve03008
Organism: Mannheimia varigena USDA-ARS-USMARC-1388 (Prokaryotes > Bacteria > other Gammaproteobacteria > Mannheimia)
Projected from a reference pathway through KEGG orthologs, so not all of it need apply to this organism.
Only part of this genome's gene assignments is listed here.
Class: Genetic Information Processing > Translation

Genes:
- X875_9000: Ribonuclease 3 [K03685; EC 3.1.26.3]
- X875_5880: oligoribonuclease [K13288; EC 3.1.-.-]
